# Cardiolipin Biosynthesis CL(10:0/11:0/14:0/23:0) (SMP0175975, PW177667)

Organism: Homo sapiens
Category: Metabolic

## Summary
Cardiolipin (CL) is an important component of the inner mitochondrial membrane where it constitutes about 20% of the total lipid composition. It is essential for the optimal function of numerous enzymes that are involved in mitochondrial energy metabolism (Wikipedia). Cardiolipin biosynthesis occurs mainly in the mitochondria, but there also exists an alternative synthesis route for CDP-diacylglycerol that takes place in the endoplasmic reticulum. This second route may supplement this pathway. All membrane-localized enzymes are coloured dark green in the image. First, dihydroxyacetone phosphate (or glycerone phosphate) from glycolysis is used by the cytosolic enzyme glycerol-3-phosphate dehydrogenase [NAD(+)] to synthesize sn-glycerol 3-phosphate. Second, the mitochondrial outer membrane enzyme glycerol-3-phosphate acyltransferase esterifies an acyl-group to the sn-1 position of sn-glycerol 3-phosphate to form 1-acyl-sn-glycerol 3-phosphate (lysophosphatidic acid or LPA). Third, the enzyme 1-acyl-sn-glycerol-3-phosphate acyltransferase converts LPA into phosphatidic acid (PA or 1,2-diacyl-sn-glycerol 3-phosphate) by esterifying an acyl-group to the sn-2 position of the glycerol backbone. PA is then transferred to the inner mitochondrial membrane to continue cardiolipin synthesis. Fourth, magnesium-dependent phosphatidate cytidylyltransferase catalyzes the conversion of PA into CDP-diacylglycerol. Fifth, CDP-diacylglycerol--glycerol-3-phosphate 3-phosphatidyltransferase synthesizes phosphatidylglycerophosphate (PGP). Sixth, phosphatidylglycerophosphatase and protein-tyrosine phosphatase dephosphorylates PGP to form phosphatidylglycerol (PG). Last, cardiolipin synthase catalyzes the synthesis of cardiolipin by transferring a phosphatidyl group from a second CDP-diacylglycerol to PG. It requires a divalent metal cation cofactor.

## Reactions among these elements
1. Dihydroxyacetone phosphate + NADH => Glycerol 3-phosphate + NAD; catalysed by Glycerol-3-phosphate dehydrogenase [NAD(+)], cytoplasmic (GPD1)
2. Decanoyl-CoA + Glycerol 3-phosphate => Coenzyme A + LysoPA(10:0/0:0); catalysed by Glycerol-3-phosphate acyltransferase (GPAM), glycerol-3-phosphate acyltransferase

## Proteins
Glycerol-3-phosphate dehydrogenase [NAD(+)], cytoplasmic (GPD1, P21695); 1-Acyl-sn-glycerol-3-phosphate acyltransferase epsilon (AGPAT5, Q9NUQ2); Phosphatidate cytidylyltransferase 2 (CDS2, O95674); CDP-diacylglycerol--glycerol-3-phosphate 3-phosphatidyltransferase, mitochondrial (PGS1, Q32NB8); Phosphatidylglycerophosphatase and protein-tyrosine phosphatase 1 (PTPMT1, Q8WUK0); Cardiolipin synthase (CRLS1, Q9UJA2); Glycerol-3-phosphate acyltransferase

## Genes in the diagram
GPAM

## Metabolites
Coenzyme A; Cytidine monophosphate; Cytidine triphosphate; Decanoyl-CoA; Dihydroxyacetone phosphate; Glycerol 3-phosphate; Hydrogen Ion; LysoPA(10:0/0:0); NAD; NADH; PG(16:0/16:0); Phosphate; Pyrophosphate; Undecanoyl-CoA; Water

## References
PMID 16678169, PMID 21173190, PMID 22409430, PMID 18238778, PMID 16460752, PMID 24549054, PMID 7772607, PMID 14702039, PMID 17974005